pcSecPichia (edkerk/pcSecYeastSpecies): Reactions with no subsystem (part 86 of 128)
Organism: Komagataella phaffii GS115
18061 reactions and 849 genes.

15230. r_PAS_chr1-1_0354_peptide_translation
   2102 H2O + 1051 ATP + 1051 GTP + 25 L-Tyrosyl-tRNA(Tyr) + 36 L-Alanyl-tRNA(Ala) + 27 L-Arginyl-tRNA(Arg) + 19 L-Asparaginyl-tRNA(Asn) + 14 L-Cysteinyl-tRNA(Cys) + 20 L-Glutaminyl-tRNA(Gln) + 35 Glycyl-tRNA(Gly) + 8 L-Histidyl-tRNA(His) + 31 L-Isoleucyl-tRNA(Ile) + 65 L-Leucyl-tRNA(Leu) + 21 L-Lysine-tRNA (Lys) + 20 L-Methionyl-tRNA (Met) + 30 L-Phenylalanyl-tRNA(Phe) + 11 L-Prolyl-tRNA(Pro) + 28 L-Seryl-tRNA(Ser) + 31 L-Threonyl-tRNA(Thr) + 15 L-Tryptophanyl-tRNA(Trp) + 42 L-Valyl-tRNA(Val) + 23 L-Aspartyl-tRNA(Asp) + 24 L-Glutamyl-tRNA(Glu) → 2102 H+ + 2102 Phosphate + 1051 ADP + 1051 GDP + 25 tRNA(Tyr) + 36 tRNA(Ala) + 27 tRNA(Arg) + 19 tRNA(Asn) + 14 tRNA(Cys) + 20 tRNA(Gln) + 35 tRNA(Gly) + 8 tRNA(His) + 31 tRNA(Ile) + 65 tRNA(Leu) + 21 tRNA(Lys) + 20 tRNA(Met) + 30 tRNA(Phe) + 11 tRNA(Pro) + 28 tRNA(Ser) + 31 tRNA(Thr) + 15 tRNA(Trp) + 42 tRNA(Val) + 23 tRNA(Asp) + 24 tRNA (Glu) + PAS_chr1-1_0354_peptide  (cytoplasm)

15231. r_PAS_chr1-1_0357_peptide_translation
   1434 H2O + 717 ATP + 717 GTP + 17 L-Tyrosyl-tRNA(Tyr) + 25 L-Alanyl-tRNA(Ala) + 9 L-Arginyl-tRNA(Arg) + 19 L-Asparaginyl-tRNA(Asn) + 9 L-Cysteinyl-tRNA(Cys) + 7 L-Glutaminyl-tRNA(Gln) + 37 Glycyl-tRNA(Gly) + 6 L-Histidyl-tRNA(His) + 24 L-Isoleucyl-tRNA(Ile) + 21 L-Leucyl-tRNA(Leu) + 32 L-Lysine-tRNA (Lys) + 9 L-Methionyl-tRNA (Met) + 16 L-Phenylalanyl-tRNA(Phe) + 15 L-Prolyl-tRNA(Pro) + 23 L-Seryl-tRNA(Ser) + 15 L-Threonyl-tRNA(Thr) + 6 L-Tryptophanyl-tRNA(Trp) + 22 L-Valyl-tRNA(Val) + 22 L-Aspartyl-tRNA(Asp) + 24 L-Glutamyl-tRNA(Glu) → 1434 H+ + 1434 Phosphate + 717 ADP + 717 GDP + 17 tRNA(Tyr) + 25 tRNA(Ala) + 9 tRNA(Arg) + 19 tRNA(Asn) + 9 tRNA(Cys) + 7 tRNA(Gln) + 37 tRNA(Gly) + 6 tRNA(His) + 24 tRNA(Ile) + 21 tRNA(Leu) + 32 tRNA(Lys) + 9 tRNA(Met) + 16 tRNA(Phe) + 15 tRNA(Pro) + 23 tRNA(Ser) + 15 tRNA(Thr) + 6 tRNA(Trp) + 22 tRNA(Val) + 22 tRNA(Asp) + 24 tRNA (Glu) + PAS_chr1-1_0357_peptide  (cytoplasm)

15232. r_PAS_chr1-1_0358_peptide_translation
   1618 H2O + 809 ATP + 809 GTP + 25 L-Tyrosyl-tRNA(Tyr) + 18 L-Alanyl-tRNA(Ala) + 19 L-Arginyl-tRNA(Arg) + 15 L-Asparaginyl-tRNA(Asn) + 4 L-Cysteinyl-tRNA(Cys) + 13 L-Glutaminyl-tRNA(Gln) + 19 Glycyl-tRNA(Gly) + 11 L-Histidyl-tRNA(His) + 26 L-Isoleucyl-tRNA(Ile) + 46 L-Leucyl-tRNA(Leu) + 26 L-Lysine-tRNA (Lys) + 13 L-Methionyl-tRNA (Met) + 31 L-Phenylalanyl-tRNA(Phe) + 15 L-Prolyl-tRNA(Pro) + 36 L-Seryl-tRNA(Ser) + 19 L-Threonyl-tRNA(Thr) + 12 L-Tryptophanyl-tRNA(Trp) + 23 L-Valyl-tRNA(Val) + 12 L-Aspartyl-tRNA(Asp) + 21 L-Glutamyl-tRNA(Glu) → 1618 H+ + 1618 Phosphate + 809 ADP + 809 GDP + 25 tRNA(Tyr) + 18 tRNA(Ala) + 19 tRNA(Arg) + 15 tRNA(Asn) + 4 tRNA(Cys) + 13 tRNA(Gln) + 19 tRNA(Gly) + 11 tRNA(His) + 26 tRNA(Ile) + 46 tRNA(Leu) + 26 tRNA(Lys) + 13 tRNA(Met) + 31 tRNA(Phe) + 15 tRNA(Pro) + 36 tRNA(Ser) + 19 tRNA(Thr) + 12 tRNA(Trp) + 23 tRNA(Val) + 12 tRNA(Asp) + 21 tRNA (Glu) + PAS_chr1-1_0358_peptide  (cytoplasm)

15233. r_PAS_chr1-1_0360_peptide_translation
   1242 H2O + 621 ATP + 621 GTP + 9 L-Tyrosyl-tRNA(Tyr) + 20 L-Alanyl-tRNA(Ala) + 11 L-Arginyl-tRNA(Arg) + 17 L-Asparaginyl-tRNA(Asn) + 2 L-Cysteinyl-tRNA(Cys) + 6 L-Glutaminyl-tRNA(Gln) + 21 Glycyl-tRNA(Gly) + 5 L-Histidyl-tRNA(His) + 22 L-Isoleucyl-tRNA(Ile) + 35 L-Leucyl-tRNA(Leu) + 25 L-Lysine-tRNA (Lys) + 5 L-Methionyl-tRNA (Met) + 8 L-Phenylalanyl-tRNA(Phe) + 18 L-Prolyl-tRNA(Pro) + 18 L-Seryl-tRNA(Ser) + 18 L-Threonyl-tRNA(Thr) + 7 L-Tryptophanyl-tRNA(Trp) + 21 L-Valyl-tRNA(Val) + 22 L-Aspartyl-tRNA(Asp) + 20 L-Glutamyl-tRNA(Glu) → 1242 H+ + 1242 Phosphate + 621 ADP + 621 GDP + 9 tRNA(Tyr) + 20 tRNA(Ala) + 11 tRNA(Arg) + 17 tRNA(Asn) + 2 tRNA(Cys) + 6 tRNA(Gln) + 21 tRNA(Gly) + 5 tRNA(His) + 22 tRNA(Ile) + 35 tRNA(Leu) + 25 tRNA(Lys) + 5 tRNA(Met) + 8 tRNA(Phe) + 18 tRNA(Pro) + 18 tRNA(Ser) + 18 tRNA(Thr) + 7 tRNA(Trp) + 21 tRNA(Val) + 22 tRNA(Asp) + 20 tRNA (Glu) + PAS_chr1-1_0360_peptide  (cytoplasm)

15234. r_PAS_chr1-1_0373_peptide_translation
   2970 H2O + 1485 ATP + 1485 GTP + 38 L-Tyrosyl-tRNA(Tyr) + 60 L-Alanyl-tRNA(Ala) + 32 L-Arginyl-tRNA(Arg) + 44 L-Asparaginyl-tRNA(Asn) + 7 L-Cysteinyl-tRNA(Cys) + 34 L-Glutaminyl-tRNA(Gln) + 28 Glycyl-tRNA(Gly) + 18 L-Histidyl-tRNA(His) + 42 L-Isoleucyl-tRNA(Ile) + 89 L-Leucyl-tRNA(Leu) + 74 L-Lysine-tRNA (Lys) + 11 L-Methionyl-tRNA (Met) + 37 L-Phenylalanyl-tRNA(Phe) + 20 L-Prolyl-tRNA(Pro) + 40 L-Seryl-tRNA(Ser) + 29 L-Threonyl-tRNA(Thr) + 5 L-Tryptophanyl-tRNA(Trp) + 37 L-Valyl-tRNA(Val) + 48 L-Aspartyl-tRNA(Asp) + 49 L-Glutamyl-tRNA(Glu) → 2970 H+ + 2970 Phosphate + 1485 ADP + 1485 GDP + 38 tRNA(Tyr) + 60 tRNA(Ala) + 32 tRNA(Arg) + 44 tRNA(Asn) + 7 tRNA(Cys) + 34 tRNA(Gln) + 28 tRNA(Gly) + 18 tRNA(His) + 42 tRNA(Ile) + 89 tRNA(Leu) + 74 tRNA(Lys) + 11 tRNA(Met) + 37 tRNA(Phe) + 20 tRNA(Pro) + 40 tRNA(Ser) + 29 tRNA(Thr) + 5 tRNA(Trp) + 37 tRNA(Val) + 48 tRNA(Asp) + 49 tRNA (Glu) + PAS_chr1-1_0373_peptide  (cytoplasm)

15235. r_PAS_chr1-1_0389_peptide_translation
   1866 H2O + 933 ATP + 933 GTP + 16 L-Tyrosyl-tRNA(Tyr) + 32 L-Alanyl-tRNA(Ala) + 27 L-Arginyl-tRNA(Arg) + 16 L-Asparaginyl-tRNA(Asn) + 2 L-Cysteinyl-tRNA(Cys) + 14 L-Glutaminyl-tRNA(Gln) + 34 Glycyl-tRNA(Gly) + 10 L-Histidyl-tRNA(His) + 28 L-Isoleucyl-tRNA(Ile) + 53 L-Leucyl-tRNA(Leu) + 28 L-Lysine-tRNA (Lys) + 15 L-Methionyl-tRNA (Met) + 18 L-Phenylalanyl-tRNA(Phe) + 12 L-Prolyl-tRNA(Pro) + 36 L-Seryl-tRNA(Ser) + 28 L-Threonyl-tRNA(Thr) + 5 L-Tryptophanyl-tRNA(Trp) + 22 L-Valyl-tRNA(Val) + 32 L-Aspartyl-tRNA(Asp) + 38 L-Glutamyl-tRNA(Glu) → 1866 H+ + 1866 Phosphate + 933 ADP + 933 GDP + 16 tRNA(Tyr) + 32 tRNA(Ala) + 27 tRNA(Arg) + 16 tRNA(Asn) + 2 tRNA(Cys) + 14 tRNA(Gln) + 34 tRNA(Gly) + 10 tRNA(His) + 28 tRNA(Ile) + 53 tRNA(Leu) + 28 tRNA(Lys) + 15 tRNA(Met) + 18 tRNA(Phe) + 12 tRNA(Pro) + 36 tRNA(Ser) + 28 tRNA(Thr) + 5 tRNA(Trp) + 22 tRNA(Val) + 32 tRNA(Asp) + 38 tRNA (Glu) + PAS_chr1-1_0389_peptide  (cytoplasm)

15236. r_PAS_chr1-1_0390_peptide_translation
   2210 H2O + 1105 ATP + 1105 GTP + 22 L-Tyrosyl-tRNA(Tyr) + 50 L-Alanyl-tRNA(Ala) + 29 L-Arginyl-tRNA(Arg) + 10 L-Asparaginyl-tRNA(Asn) + 9 L-Cysteinyl-tRNA(Cys) + 21 L-Glutaminyl-tRNA(Gln) + 39 Glycyl-tRNA(Gly) + 9 L-Histidyl-tRNA(His) + 27 L-Isoleucyl-tRNA(Ile) + 62 L-Leucyl-tRNA(Leu) + 41 L-Lysine-tRNA (Lys) + 9 L-Methionyl-tRNA (Met) + 22 L-Phenylalanyl-tRNA(Phe) + 23 L-Prolyl-tRNA(Pro) + 31 L-Seryl-tRNA(Ser) + 36 L-Threonyl-tRNA(Thr) + 4 L-Tryptophanyl-tRNA(Trp) + 31 L-Valyl-tRNA(Val) + 31 L-Aspartyl-tRNA(Asp) + 46 L-Glutamyl-tRNA(Glu) → 2210 H+ + 2210 Phosphate + 1105 ADP + 1105 GDP + 22 tRNA(Tyr) + 50 tRNA(Ala) + 29 tRNA(Arg) + 10 tRNA(Asn) + 9 tRNA(Cys) + 21 tRNA(Gln) + 39 tRNA(Gly) + 9 tRNA(His) + 27 tRNA(Ile) + 62 tRNA(Leu) + 41 tRNA(Lys) + 9 tRNA(Met) + 22 tRNA(Phe) + 23 tRNA(Pro) + 31 tRNA(Ser) + 36 tRNA(Thr) + 4 tRNA(Trp) + 31 tRNA(Val) + 31 tRNA(Asp) + 46 tRNA (Glu) + PAS_chr1-1_0390_peptide  (cytoplasm)

15237. r_PAS_chr1-1_0391_peptide_translation
   2714 H2O + 1357 ATP + 1357 GTP + 20 L-Tyrosyl-tRNA(Tyr) + 51 L-Alanyl-tRNA(Ala) + 28 L-Arginyl-tRNA(Arg) + 26 L-Asparaginyl-tRNA(Asn) + 12 L-Cysteinyl-tRNA(Cys) + 25 L-Glutaminyl-tRNA(Gln) + 34 Glycyl-tRNA(Gly) + 10 L-Histidyl-tRNA(His) + 41 L-Isoleucyl-tRNA(Ile) + 58 L-Leucyl-tRNA(Leu) + 61 L-Lysine-tRNA (Lys) + 13 L-Methionyl-tRNA (Met) + 28 L-Phenylalanyl-tRNA(Phe) + 36 L-Prolyl-tRNA(Pro) + 43 L-Seryl-tRNA(Ser) + 37 L-Threonyl-tRNA(Thr) + 12 L-Tryptophanyl-tRNA(Trp) + 48 L-Valyl-tRNA(Val) + 48 L-Aspartyl-tRNA(Asp) + 47 L-Glutamyl-tRNA(Glu) → 2714 H+ + 2714 Phosphate + 1357 ADP + 1357 GDP + 20 tRNA(Tyr) + 51 tRNA(Ala) + 28 tRNA(Arg) + 26 tRNA(Asn) + 12 tRNA(Cys) + 25 tRNA(Gln) + 34 tRNA(Gly) + 10 tRNA(His) + 41 tRNA(Ile) + 58 tRNA(Leu) + 61 tRNA(Lys) + 13 tRNA(Met) + 28 tRNA(Phe) + 36 tRNA(Pro) + 43 tRNA(Ser) + 37 tRNA(Thr) + 12 tRNA(Trp) + 48 tRNA(Val) + 48 tRNA(Asp) + 47 tRNA (Glu) + PAS_chr1-1_0391_peptide  (cytoplasm)

15238. r_PAS_chr1-1_0392_peptide_translation
   1918 H2O + 959 ATP + 959 GTP + 9 L-Tyrosyl-tRNA(Tyr) + 14 L-Alanyl-tRNA(Ala) + 26 L-Arginyl-tRNA(Arg) + 15 L-Asparaginyl-tRNA(Asn) + 11 L-Cysteinyl-tRNA(Cys) + 22 L-Glutaminyl-tRNA(Gln) + 27 Glycyl-tRNA(Gly) + 13 L-Histidyl-tRNA(His) + 29 L-Isoleucyl-tRNA(Ile) + 44 L-Leucyl-tRNA(Leu) + 32 L-Lysine-tRNA (Lys) + 13 L-Methionyl-tRNA (Met) + 31 L-Phenylalanyl-tRNA(Phe) + 23 L-Prolyl-tRNA(Pro) + 44 L-Seryl-tRNA(Ser) + 27 L-Threonyl-tRNA(Thr) + 9 L-Tryptophanyl-tRNA(Trp) + 30 L-Valyl-tRNA(Val) + 25 L-Aspartyl-tRNA(Asp) + 35 L-Glutamyl-tRNA(Glu) → 1918 H+ + 1918 Phosphate + 959 ADP + 959 GDP + 9 tRNA(Tyr) + 14 tRNA(Ala) + 26 tRNA(Arg) + 15 tRNA(Asn) + 11 tRNA(Cys) + 22 tRNA(Gln) + 27 tRNA(Gly) + 13 tRNA(His) + 29 tRNA(Ile) + 44 tRNA(Leu) + 32 tRNA(Lys) + 13 tRNA(Met) + 31 tRNA(Phe) + 23 tRNA(Pro) + 44 tRNA(Ser) + 27 tRNA(Thr) + 9 tRNA(Trp) + 30 tRNA(Val) + 25 tRNA(Asp) + 35 tRNA (Glu) + PAS_chr1-1_0392_peptide  (cytoplasm)

15239. r_PAS_chr1-1_0393_peptide_translation
   3818 H2O + 1909 ATP + 1909 GTP + 52 L-Tyrosyl-tRNA(Tyr) + 51 L-Alanyl-tRNA(Ala) + 43 L-Arginyl-tRNA(Arg) + 56 L-Asparaginyl-tRNA(Asn) + 13 L-Cysteinyl-tRNA(Cys) + 32 L-Glutaminyl-tRNA(Gln) + 49 Glycyl-tRNA(Gly) + 19 L-Histidyl-tRNA(His) + 65 L-Isoleucyl-tRNA(Ile) + 85 L-Leucyl-tRNA(Leu) + 55 L-Lysine-tRNA (Lys) + 24 L-Methionyl-tRNA (Met) + 62 L-Phenylalanyl-tRNA(Phe) + 40 L-Prolyl-tRNA(Pro) + 64 L-Seryl-tRNA(Ser) + 42 L-Threonyl-tRNA(Thr) + 13 L-Tryptophanyl-tRNA(Trp) + 66 L-Valyl-tRNA(Val) + 53 L-Aspartyl-tRNA(Asp) + 70 L-Glutamyl-tRNA(Glu) → 3818 H+ + 3818 Phosphate + 1909 ADP + 1909 GDP + 52 tRNA(Tyr) + 51 tRNA(Ala) + 43 tRNA(Arg) + 56 tRNA(Asn) + 13 tRNA(Cys) + 32 tRNA(Gln) + 49 tRNA(Gly) + 19 tRNA(His) + 65 tRNA(Ile) + 85 tRNA(Leu) + 55 tRNA(Lys) + 24 tRNA(Met) + 62 tRNA(Phe) + 40 tRNA(Pro) + 64 tRNA(Ser) + 42 tRNA(Thr) + 13 tRNA(Trp) + 66 tRNA(Val) + 53 tRNA(Asp) + 70 tRNA (Glu) + PAS_chr1-1_0393_peptide  (cytoplasm)

15240. r_PAS_chr1-1_0394_peptide_translation
   2150 H2O + 1075 ATP + 1075 GTP + 18 L-Tyrosyl-tRNA(Tyr) + 31 L-Alanyl-tRNA(Ala) + 20 L-Arginyl-tRNA(Arg) + 28 L-Asparaginyl-tRNA(Asn) + 5 L-Cysteinyl-tRNA(Cys) + 22 L-Glutaminyl-tRNA(Gln) + 18 Glycyl-tRNA(Gly) + 7 L-Histidyl-tRNA(His) + 40 L-Isoleucyl-tRNA(Ile) + 63 L-Leucyl-tRNA(Leu) + 30 L-Lysine-tRNA (Lys) + 7 L-Methionyl-tRNA (Met) + 33 L-Phenylalanyl-tRNA(Phe) + 25 L-Prolyl-tRNA(Pro) + 54 L-Seryl-tRNA(Ser) + 38 L-Threonyl-tRNA(Thr) + 2 L-Tryptophanyl-tRNA(Trp) + 36 L-Valyl-tRNA(Val) + 34 L-Aspartyl-tRNA(Asp) + 26 L-Glutamyl-tRNA(Glu) → 2150 H+ + 2150 Phosphate + 1075 ADP + 1075 GDP + 18 tRNA(Tyr) + 31 tRNA(Ala) + 20 tRNA(Arg) + 28 tRNA(Asn) + 5 tRNA(Cys) + 22 tRNA(Gln) + 18 tRNA(Gly) + 7 tRNA(His) + 40 tRNA(Ile) + 63 tRNA(Leu) + 30 tRNA(Lys) + 7 tRNA(Met) + 33 tRNA(Phe) + 25 tRNA(Pro) + 54 tRNA(Ser) + 38 tRNA(Thr) + 2 tRNA(Trp) + 36 tRNA(Val) + 34 tRNA(Asp) + 26 tRNA (Glu) + PAS_chr1-1_0394_peptide  (cytoplasm)

15241. r_PAS_chr1-1_0395_peptide_translation
   2634 H2O + 1317 ATP + 1317 GTP + 19 L-Tyrosyl-tRNA(Tyr) + 18 L-Alanyl-tRNA(Ala) + 18 L-Arginyl-tRNA(Arg) + 44 L-Asparaginyl-tRNA(Asn) + L-Cysteinyl-tRNA(Cys) + 14 L-Glutaminyl-tRNA(Gln) + 37 Glycyl-tRNA(Gly) + 19 L-Histidyl-tRNA(His) + 50 L-Isoleucyl-tRNA(Ile) + 60 L-Leucyl-tRNA(Leu) + 31 L-Lysine-tRNA (Lys) + 13 L-Methionyl-tRNA (Met) + 33 L-Phenylalanyl-tRNA(Phe) + 42 L-Prolyl-tRNA(Pro) + 59 L-Seryl-tRNA(Ser) + 39 L-Threonyl-tRNA(Thr) + 16 L-Tryptophanyl-tRNA(Trp) + 45 L-Valyl-tRNA(Val) + 53 L-Aspartyl-tRNA(Asp) + 47 L-Glutamyl-tRNA(Glu) → 2634 H+ + 2634 Phosphate + 1317 ADP + 1317 GDP + 19 tRNA(Tyr) + 18 tRNA(Ala) + 18 tRNA(Arg) + 44 tRNA(Asn) + tRNA(Cys) + 14 tRNA(Gln) + 37 tRNA(Gly) + 19 tRNA(His) + 50 tRNA(Ile) + 60 tRNA(Leu) + 31 tRNA(Lys) + 13 tRNA(Met) + 33 tRNA(Phe) + 42 tRNA(Pro) + 59 tRNA(Ser) + 39 tRNA(Thr) + 16 tRNA(Trp) + 45 tRNA(Val) + 53 tRNA(Asp) + 47 tRNA (Glu) + PAS_chr1-1_0395_peptide  (cytoplasm)

15242. r_PAS_chr1-1_0397_peptide_translation
   1238 H2O + 619 ATP + 619 GTP + 16 L-Tyrosyl-tRNA(Tyr) + 10 L-Alanyl-tRNA(Ala) + 13 L-Arginyl-tRNA(Arg) + 11 L-Asparaginyl-tRNA(Asn) + 5 L-Cysteinyl-tRNA(Cys) + 14 L-Glutaminyl-tRNA(Gln) + 16 Glycyl-tRNA(Gly) + 13 L-Histidyl-tRNA(His) + 26 L-Isoleucyl-tRNA(Ile) + 28 L-Leucyl-tRNA(Leu) + 19 L-Lysine-tRNA (Lys) + 6 L-Methionyl-tRNA (Met) + 18 L-Phenylalanyl-tRNA(Phe) + 11 L-Prolyl-tRNA(Pro) + 21 L-Seryl-tRNA(Ser) + 14 L-Threonyl-tRNA(Thr) + 5 L-Tryptophanyl-tRNA(Trp) + 15 L-Valyl-tRNA(Val) + 28 L-Aspartyl-tRNA(Asp) + 20 L-Glutamyl-tRNA(Glu) → 1238 H+ + 1238 Phosphate + 619 ADP + 619 GDP + 16 tRNA(Tyr) + 10 tRNA(Ala) + 13 tRNA(Arg) + 11 tRNA(Asn) + 5 tRNA(Cys) + 14 tRNA(Gln) + 16 tRNA(Gly) + 13 tRNA(His) + 26 tRNA(Ile) + 28 tRNA(Leu) + 19 tRNA(Lys) + 6 tRNA(Met) + 18 tRNA(Phe) + 11 tRNA(Pro) + 21 tRNA(Ser) + 14 tRNA(Thr) + 5 tRNA(Trp) + 15 tRNA(Val) + 28 tRNA(Asp) + 20 tRNA (Glu) + PAS_chr1-1_0397_peptide  (cytoplasm)

15243. r_PAS_chr1-1_0401_peptide_translation
   1190 H2O + 595 ATP + 595 GTP + 14 L-Tyrosyl-tRNA(Tyr) + 24 L-Alanyl-tRNA(Ala) + 16 L-Arginyl-tRNA(Arg) + 7 L-Asparaginyl-tRNA(Asn) + 4 L-Cysteinyl-tRNA(Cys) + 7 L-Glutaminyl-tRNA(Gln) + 25 Glycyl-tRNA(Gly) + 5 L-Histidyl-tRNA(His) + 14 L-Isoleucyl-tRNA(Ile) + 28 L-Leucyl-tRNA(Leu) + 19 L-Lysine-tRNA (Lys) + 13 L-Methionyl-tRNA (Met) + 23 L-Phenylalanyl-tRNA(Phe) + 16 L-Prolyl-tRNA(Pro) + 15 L-Seryl-tRNA(Ser) + 19 L-Threonyl-tRNA(Thr) + 6 L-Tryptophanyl-tRNA(Trp) + 19 L-Valyl-tRNA(Val) + 14 L-Aspartyl-tRNA(Asp) + 9 L-Glutamyl-tRNA(Glu) → 1190 H+ + 1190 Phosphate + 595 ADP + 595 GDP + 14 tRNA(Tyr) + 24 tRNA(Ala) + 16 tRNA(Arg) + 7 tRNA(Asn) + 4 tRNA(Cys) + 7 tRNA(Gln) + 25 tRNA(Gly) + 5 tRNA(His) + 14 tRNA(Ile) + 28 tRNA(Leu) + 19 tRNA(Lys) + 13 tRNA(Met) + 23 tRNA(Phe) + 16 tRNA(Pro) + 15 tRNA(Ser) + 19 tRNA(Thr) + 6 tRNA(Trp) + 19 tRNA(Val) + 14 tRNA(Asp) + 9 tRNA (Glu) + PAS_chr1-1_0401_peptide  (cytoplasm)

15244. r_PAS_chr1-1_0402_peptide_translation
   3002 H2O + 1501 ATP + 1501 GTP + 17 L-Tyrosyl-tRNA(Tyr) + 26 L-Alanyl-tRNA(Ala) + 36 L-Arginyl-tRNA(Arg) + 56 L-Asparaginyl-tRNA(Asn) + 2 L-Cysteinyl-tRNA(Cys) + 39 L-Glutaminyl-tRNA(Gln) + 35 Glycyl-tRNA(Gly) + 25 L-Histidyl-tRNA(His) + 41 L-Isoleucyl-tRNA(Ile) + 52 L-Leucyl-tRNA(Leu) + 48 L-Lysine-tRNA (Lys) + 8 L-Methionyl-tRNA (Met) + 17 L-Phenylalanyl-tRNA(Phe) + 37 L-Prolyl-tRNA(Pro) + 88 L-Seryl-tRNA(Ser) + 34 L-Threonyl-tRNA(Thr) + 10 L-Tryptophanyl-tRNA(Trp) + 26 L-Valyl-tRNA(Val) + 73 L-Aspartyl-tRNA(Asp) + 80 L-Glutamyl-tRNA(Glu) → 3002 H+ + 3002 Phosphate + 1501 ADP + 1501 GDP + 17 tRNA(Tyr) + 26 tRNA(Ala) + 36 tRNA(Arg) + 56 tRNA(Asn) + 2 tRNA(Cys) + 39 tRNA(Gln) + 35 tRNA(Gly) + 25 tRNA(His) + 41 tRNA(Ile) + 52 tRNA(Leu) + 48 tRNA(Lys) + 8 tRNA(Met) + 17 tRNA(Phe) + 37 tRNA(Pro) + 88 tRNA(Ser) + 34 tRNA(Thr) + 10 tRNA(Trp) + 26 tRNA(Val) + 73 tRNA(Asp) + 80 tRNA (Glu) + PAS_chr1-1_0402_peptide  (cytoplasm)

15245. r_PAS_chr1-1_0411_peptide_translation
   1762 H2O + 881 ATP + 881 GTP + 25 L-Tyrosyl-tRNA(Tyr) + 14 L-Alanyl-tRNA(Ala) + 16 L-Arginyl-tRNA(Arg) + 21 L-Asparaginyl-tRNA(Asn) + 9 L-Cysteinyl-tRNA(Cys) + 13 L-Glutaminyl-tRNA(Gln) + 35 Glycyl-tRNA(Gly) + 8 L-Histidyl-tRNA(His) + 36 L-Isoleucyl-tRNA(Ile) + 65 L-Leucyl-tRNA(Leu) + 21 L-Lysine-tRNA (Lys) + 12 L-Methionyl-tRNA (Met) + 30 L-Phenylalanyl-tRNA(Phe) + 19 L-Prolyl-tRNA(Pro) + 25 L-Seryl-tRNA(Ser) + 19 L-Threonyl-tRNA(Thr) + 12 L-Tryptophanyl-tRNA(Trp) + 28 L-Valyl-tRNA(Val) + 17 L-Aspartyl-tRNA(Asp) + 15 L-Glutamyl-tRNA(Glu) → 1762 H+ + 1762 Phosphate + 881 ADP + 881 GDP + 25 tRNA(Tyr) + 14 tRNA(Ala) + 16 tRNA(Arg) + 21 tRNA(Asn) + 9 tRNA(Cys) + 13 tRNA(Gln) + 35 tRNA(Gly) + 8 tRNA(His) + 36 tRNA(Ile) + 65 tRNA(Leu) + 21 tRNA(Lys) + 12 tRNA(Met) + 30 tRNA(Phe) + 19 tRNA(Pro) + 25 tRNA(Ser) + 19 tRNA(Thr) + 12 tRNA(Trp) + 28 tRNA(Val) + 17 tRNA(Asp) + 15 tRNA (Glu) + PAS_chr1-1_0411_peptide  (cytoplasm)

15246. r_PAS_chr1-1_0418_peptide_translation
   1050 H2O + 525 ATP + 525 GTP + 10 L-Tyrosyl-tRNA(Tyr) + 24 L-Alanyl-tRNA(Ala) + 4 L-Arginyl-tRNA(Arg) + 10 L-Asparaginyl-tRNA(Asn) + 4 L-Cysteinyl-tRNA(Cys) + 6 L-Glutaminyl-tRNA(Gln) + 24 Glycyl-tRNA(Gly) + 3 L-Histidyl-tRNA(His) + 19 L-Isoleucyl-tRNA(Ile) + 27 L-Leucyl-tRNA(Leu) + 5 L-Lysine-tRNA (Lys) + 6 L-Methionyl-tRNA (Met) + 19 L-Phenylalanyl-tRNA(Phe) + 13 L-Prolyl-tRNA(Pro) + 19 L-Seryl-tRNA(Ser) + 23 L-Threonyl-tRNA(Thr) + 7 L-Tryptophanyl-tRNA(Trp) + 23 L-Valyl-tRNA(Val) + 9 L-Aspartyl-tRNA(Asp) + 7 L-Glutamyl-tRNA(Glu) → 1050 H+ + 1050 Phosphate + 525 ADP + 525 GDP + 10 tRNA(Tyr) + 24 tRNA(Ala) + 4 tRNA(Arg) + 10 tRNA(Asn) + 4 tRNA(Cys) + 6 tRNA(Gln) + 24 tRNA(Gly) + 3 tRNA(His) + 19 tRNA(Ile) + 27 tRNA(Leu) + 5 tRNA(Lys) + 6 tRNA(Met) + 19 tRNA(Phe) + 13 tRNA(Pro) + 19 tRNA(Ser) + 23 tRNA(Thr) + 7 tRNA(Trp) + 23 tRNA(Val) + 9 tRNA(Asp) + 7 tRNA (Glu) + PAS_chr1-1_0418_peptide  (cytoplasm)

15247. r_PAS_chr1-1_0420_peptide_translation
   1098 H2O + 549 ATP + 549 GTP + 7 L-Tyrosyl-tRNA(Tyr) + 16 L-Alanyl-tRNA(Ala) + 13 L-Arginyl-tRNA(Arg) + 8 L-Asparaginyl-tRNA(Asn) + 5 L-Cysteinyl-tRNA(Cys) + 5 L-Glutaminyl-tRNA(Gln) + 17 Glycyl-tRNA(Gly) + 7 L-Histidyl-tRNA(His) + 14 L-Isoleucyl-tRNA(Ile) + 38 L-Leucyl-tRNA(Leu) + 15 L-Lysine-tRNA (Lys) + 6 L-Methionyl-tRNA (Met) + 27 L-Phenylalanyl-tRNA(Phe) + 13 L-Prolyl-tRNA(Pro) + 30 L-Seryl-tRNA(Ser) + 13 L-Threonyl-tRNA(Thr) + 3 L-Tryptophanyl-tRNA(Trp) + 12 L-Valyl-tRNA(Val) + 16 L-Aspartyl-tRNA(Asp) + 9 L-Glutamyl-tRNA(Glu) → 1098 H+ + 1098 Phosphate + 549 ADP + 549 GDP + 7 tRNA(Tyr) + 16 tRNA(Ala) + 13 tRNA(Arg) + 8 tRNA(Asn) + 5 tRNA(Cys) + 5 tRNA(Gln) + 17 tRNA(Gly) + 7 tRNA(His) + 14 tRNA(Ile) + 38 tRNA(Leu) + 15 tRNA(Lys) + 6 tRNA(Met) + 27 tRNA(Phe) + 13 tRNA(Pro) + 30 tRNA(Ser) + 13 tRNA(Thr) + 3 tRNA(Trp) + 12 tRNA(Val) + 16 tRNA(Asp) + 9 tRNA (Glu) + PAS_chr1-1_0420_peptide  (cytoplasm)

15248. r_PAS_chr1-1_0424_peptide_translation
   1122 H2O + 561 ATP + 561 GTP + 10 L-Tyrosyl-tRNA(Tyr) + 15 L-Alanyl-tRNA(Ala) + 15 L-Arginyl-tRNA(Arg) + 21 L-Asparaginyl-tRNA(Asn) + 4 L-Cysteinyl-tRNA(Cys) + 11 L-Glutaminyl-tRNA(Gln) + 11 Glycyl-tRNA(Gly) + 5 L-Histidyl-tRNA(His) + 22 L-Isoleucyl-tRNA(Ile) + 27 L-Leucyl-tRNA(Leu) + 11 L-Lysine-tRNA (Lys) + 8 L-Methionyl-tRNA (Met) + 14 L-Phenylalanyl-tRNA(Phe) + 10 L-Prolyl-tRNA(Pro) + 19 L-Seryl-tRNA(Ser) + 22 L-Threonyl-tRNA(Thr) + 5 L-Tryptophanyl-tRNA(Trp) + 22 L-Valyl-tRNA(Val) + 17 L-Aspartyl-tRNA(Asp) + 11 L-Glutamyl-tRNA(Glu) → 1122 H+ + 1122 Phosphate + 561 ADP + 561 GDP + 10 tRNA(Tyr) + 15 tRNA(Ala) + 15 tRNA(Arg) + 21 tRNA(Asn) + 4 tRNA(Cys) + 11 tRNA(Gln) + 11 tRNA(Gly) + 5 tRNA(His) + 22 tRNA(Ile) + 27 tRNA(Leu) + 11 tRNA(Lys) + 8 tRNA(Met) + 14 tRNA(Phe) + 10 tRNA(Pro) + 19 tRNA(Ser) + 22 tRNA(Thr) + 5 tRNA(Trp) + 22 tRNA(Val) + 17 tRNA(Asp) + 11 tRNA (Glu) + PAS_chr1-1_0424_peptide  (cytoplasm)

15249. r_PAS_chr1-1_0427_peptide_translation
   922 H2O + 461 ATP + 461 GTP + 5 L-Tyrosyl-tRNA(Tyr) + 6 L-Alanyl-tRNA(Ala) + 17 L-Arginyl-tRNA(Arg) + 13 L-Asparaginyl-tRNA(Asn) + 3 L-Cysteinyl-tRNA(Cys) + 15 L-Glutaminyl-tRNA(Gln) + 17 Glycyl-tRNA(Gly) + 6 L-Histidyl-tRNA(His) + 20 L-Isoleucyl-tRNA(Ile) + 32 L-Leucyl-tRNA(Leu) + 13 L-Lysine-tRNA (Lys) + 4 L-Methionyl-tRNA (Met) + 6 L-Phenylalanyl-tRNA(Phe) + 6 L-Prolyl-tRNA(Pro) + 14 L-Seryl-tRNA(Ser) + 17 L-Threonyl-tRNA(Thr) + 2 L-Tryptophanyl-tRNA(Trp) + 8 L-Valyl-tRNA(Val) + 12 L-Aspartyl-tRNA(Asp) + 14 L-Glutamyl-tRNA(Glu) → 922 H+ + 922 Phosphate + 461 ADP + 461 GDP + 5 tRNA(Tyr) + 6 tRNA(Ala) + 17 tRNA(Arg) + 13 tRNA(Asn) + 3 tRNA(Cys) + 15 tRNA(Gln) + 17 tRNA(Gly) + 6 tRNA(His) + 20 tRNA(Ile) + 32 tRNA(Leu) + 13 tRNA(Lys) + 4 tRNA(Met) + 6 tRNA(Phe) + 6 tRNA(Pro) + 14 tRNA(Ser) + 17 tRNA(Thr) + 2 tRNA(Trp) + 8 tRNA(Val) + 12 tRNA(Asp) + 14 tRNA (Glu) + PAS_chr1-1_0427_peptide  (cytoplasm)

15250. r_PAS_chr1-1_0428_peptide_translation
   4362 H2O + 2181 ATP + 2181 GTP + 28 L-Tyrosyl-tRNA(Tyr) + 85 L-Alanyl-tRNA(Ala) + 43 L-Arginyl-tRNA(Arg) + 47 L-Asparaginyl-tRNA(Asn) + 18 L-Cysteinyl-tRNA(Cys) + 34 L-Glutaminyl-tRNA(Gln) + 66 Glycyl-tRNA(Gly) + 20 L-Histidyl-tRNA(His) + 74 L-Isoleucyl-tRNA(Ile) + 85 L-Leucyl-tRNA(Leu) + 62 L-Lysine-tRNA (Lys) + 36 L-Methionyl-tRNA (Met) + 51 L-Phenylalanyl-tRNA(Phe) + 47 L-Prolyl-tRNA(Pro) + 80 L-Seryl-tRNA(Ser) + 60 L-Threonyl-tRNA(Thr) + 16 L-Tryptophanyl-tRNA(Trp) + 108 L-Valyl-tRNA(Val) + 73 L-Aspartyl-tRNA(Asp) + 57 L-Glutamyl-tRNA(Glu) → 4362 H+ + 4362 Phosphate + 2181 ADP + 2181 GDP + 28 tRNA(Tyr) + 85 tRNA(Ala) + 43 tRNA(Arg) + 47 tRNA(Asn) + 18 tRNA(Cys) + 34 tRNA(Gln) + 66 tRNA(Gly) + 20 tRNA(His) + 74 tRNA(Ile) + 85 tRNA(Leu) + 62 tRNA(Lys) + 36 tRNA(Met) + 51 tRNA(Phe) + 47 tRNA(Pro) + 80 tRNA(Ser) + 60 tRNA(Thr) + 16 tRNA(Trp) + 108 tRNA(Val) + 73 tRNA(Asp) + 57 tRNA (Glu) + PAS_chr1-1_0428_peptide  (cytoplasm)

15251. r_PAS_chr1-1_0430_peptide_translation
   2178 H2O + 1089 ATP + 1089 GTP + 20 L-Tyrosyl-tRNA(Tyr) + 42 L-Alanyl-tRNA(Ala) + 41 L-Arginyl-tRNA(Arg) + 23 L-Asparaginyl-tRNA(Asn) + 12 L-Cysteinyl-tRNA(Cys) + 19 L-Glutaminyl-tRNA(Gln) + 46 Glycyl-tRNA(Gly) + 10 L-Histidyl-tRNA(His) + 36 L-Isoleucyl-tRNA(Ile) + 42 L-Leucyl-tRNA(Leu) + 22 L-Lysine-tRNA (Lys) + 14 L-Methionyl-tRNA (Met) + 22 L-Phenylalanyl-tRNA(Phe) + 24 L-Prolyl-tRNA(Pro) + 39 L-Seryl-tRNA(Ser) + 21 L-Threonyl-tRNA(Thr) + 46 L-Valyl-tRNA(Val) + 32 L-Aspartyl-tRNA(Asp) + 33 L-Glutamyl-tRNA(Glu) → 2178 H+ + 2178 Phosphate + 1089 ADP + 1089 GDP + 20 tRNA(Tyr) + 42 tRNA(Ala) + 41 tRNA(Arg) + 23 tRNA(Asn) + 12 tRNA(Cys) + 19 tRNA(Gln) + 46 tRNA(Gly) + 10 tRNA(His) + 36 tRNA(Ile) + 42 tRNA(Leu) + 22 tRNA(Lys) + 14 tRNA(Met) + 22 tRNA(Phe) + 24 tRNA(Pro) + 39 tRNA(Ser) + 21 tRNA(Thr) + 46 tRNA(Val) + 32 tRNA(Asp) + 33 tRNA (Glu) + PAS_chr1-1_0430_peptide  (cytoplasm)

15252. r_PAS_chr1-1_0432_peptide_translation
   1598 H2O + 799 ATP + 799 GTP + 16 L-Tyrosyl-tRNA(Tyr) + 30 L-Alanyl-tRNA(Ala) + 25 L-Arginyl-tRNA(Arg) + 22 L-Asparaginyl-tRNA(Asn) + 2 L-Cysteinyl-tRNA(Cys) + 10 L-Glutaminyl-tRNA(Gln) + 35 Glycyl-tRNA(Gly) + 5 L-Histidyl-tRNA(His) + 19 L-Isoleucyl-tRNA(Ile) + 35 L-Leucyl-tRNA(Leu) + 24 L-Lysine-tRNA (Lys) + 8 L-Methionyl-tRNA (Met) + 15 L-Phenylalanyl-tRNA(Phe) + 14 L-Prolyl-tRNA(Pro) + 30 L-Seryl-tRNA(Ser) + 25 L-Threonyl-tRNA(Thr) + 7 L-Tryptophanyl-tRNA(Trp) + 29 L-Valyl-tRNA(Val) + 16 L-Aspartyl-tRNA(Asp) + 32 L-Glutamyl-tRNA(Glu) → 1598 H+ + 1598 Phosphate + 799 ADP + 799 GDP + 16 tRNA(Tyr) + 30 tRNA(Ala) + 25 tRNA(Arg) + 22 tRNA(Asn) + 2 tRNA(Cys) + 10 tRNA(Gln) + 35 tRNA(Gly) + 5 tRNA(His) + 19 tRNA(Ile) + 35 tRNA(Leu) + 24 tRNA(Lys) + 8 tRNA(Met) + 15 tRNA(Phe) + 14 tRNA(Pro) + 30 tRNA(Ser) + 25 tRNA(Thr) + 7 tRNA(Trp) + 29 tRNA(Val) + 16 tRNA(Asp) + 32 tRNA (Glu) + PAS_chr1-1_0432_peptide  (cytoplasm)

15253. r_PAS_chr1-1_0436_peptide_translation
   1314 H2O + 657 ATP + 657 GTP + 7 L-Tyrosyl-tRNA(Tyr) + 34 L-Alanyl-tRNA(Ala) + 22 L-Arginyl-tRNA(Arg) + 17 L-Asparaginyl-tRNA(Asn) + 7 L-Cysteinyl-tRNA(Cys) + 8 L-Glutaminyl-tRNA(Gln) + 16 Glycyl-tRNA(Gly) + 7 L-Histidyl-tRNA(His) + 32 L-Isoleucyl-tRNA(Ile) + 31 L-Leucyl-tRNA(Leu) + 16 L-Lysine-tRNA (Lys) + 8 L-Methionyl-tRNA (Met) + 6 L-Phenylalanyl-tRNA(Phe) + 9 L-Prolyl-tRNA(Pro) + 30 L-Seryl-tRNA(Ser) + 16 L-Threonyl-tRNA(Thr) + L-Tryptophanyl-tRNA(Trp) + 23 L-Valyl-tRNA(Val) + 22 L-Aspartyl-tRNA(Asp) + 16 L-Glutamyl-tRNA(Glu) → 1314 H+ + 1314 Phosphate + 657 ADP + 657 GDP + 7 tRNA(Tyr) + 34 tRNA(Ala) + 22 tRNA(Arg) + 17 tRNA(Asn) + 7 tRNA(Cys) + 8 tRNA(Gln) + 16 tRNA(Gly) + 7 tRNA(His) + 32 tRNA(Ile) + 31 tRNA(Leu) + 16 tRNA(Lys) + 8 tRNA(Met) + 6 tRNA(Phe) + 9 tRNA(Pro) + 30 tRNA(Ser) + 16 tRNA(Thr) + tRNA(Trp) + 23 tRNA(Val) + 22 tRNA(Asp) + 16 tRNA (Glu) + PAS_chr1-1_0436_peptide  (cytoplasm)

15254. r_PAS_chr1-1_0447_peptide_translation
   1474 H2O + 737 ATP + 737 GTP + 8 L-Tyrosyl-tRNA(Tyr) + 29 L-Alanyl-tRNA(Ala) + 16 L-Arginyl-tRNA(Arg) + 13 L-Asparaginyl-tRNA(Asn) + 3 L-Cysteinyl-tRNA(Cys) + 9 L-Glutaminyl-tRNA(Gln) + 23 Glycyl-tRNA(Gly) + 10 L-Histidyl-tRNA(His) + 23 L-Isoleucyl-tRNA(Ile) + 36 L-Leucyl-tRNA(Leu) + 26 L-Lysine-tRNA (Lys) + 2 L-Methionyl-tRNA (Met) + 19 L-Phenylalanyl-tRNA(Phe) + 26 L-Prolyl-tRNA(Pro) + 21 L-Seryl-tRNA(Ser) + 21 L-Threonyl-tRNA(Thr) + 5 L-Tryptophanyl-tRNA(Trp) + 26 L-Valyl-tRNA(Val) + 25 L-Aspartyl-tRNA(Asp) + 27 L-Glutamyl-tRNA(Glu) → 1474 H+ + 1474 Phosphate + 737 ADP + 737 GDP + 8 tRNA(Tyr) + 29 tRNA(Ala) + 16 tRNA(Arg) + 13 tRNA(Asn) + 3 tRNA(Cys) + 9 tRNA(Gln) + 23 tRNA(Gly) + 10 tRNA(His) + 23 tRNA(Ile) + 36 tRNA(Leu) + 26 tRNA(Lys) + 2 tRNA(Met) + 19 tRNA(Phe) + 26 tRNA(Pro) + 21 tRNA(Ser) + 21 tRNA(Thr) + 5 tRNA(Trp) + 26 tRNA(Val) + 25 tRNA(Asp) + 27 tRNA (Glu) + PAS_chr1-1_0447_peptide  (cytoplasm)

15255. r_PAS_chr1-1_0448_peptide_translation
   906 H2O + 453 ATP + 453 GTP + 6 L-Tyrosyl-tRNA(Tyr) + 16 L-Alanyl-tRNA(Ala) + 21 L-Arginyl-tRNA(Arg) + 7 L-Asparaginyl-tRNA(Asn) + 14 L-Glutaminyl-tRNA(Gln) + 11 Glycyl-tRNA(Gly) + 2 L-Histidyl-tRNA(His) + 10 L-Isoleucyl-tRNA(Ile) + 16 L-Leucyl-tRNA(Leu) + 11 L-Lysine-tRNA (Lys) + 3 L-Methionyl-tRNA (Met) + 12 L-Phenylalanyl-tRNA(Phe) + 14 L-Prolyl-tRNA(Pro) + 18 L-Seryl-tRNA(Ser) + 7 L-Threonyl-tRNA(Thr) + 7 L-Tryptophanyl-tRNA(Trp) + 18 L-Valyl-tRNA(Val) + 13 L-Aspartyl-tRNA(Asp) + 20 L-Glutamyl-tRNA(Glu) → 906 H+ + 906 Phosphate + 453 ADP + 453 GDP + 6 tRNA(Tyr) + 16 tRNA(Ala) + 21 tRNA(Arg) + 7 tRNA(Asn) + 14 tRNA(Gln) + 11 tRNA(Gly) + 2 tRNA(His) + 10 tRNA(Ile) + 16 tRNA(Leu) + 11 tRNA(Lys) + 3 tRNA(Met) + 12 tRNA(Phe) + 14 tRNA(Pro) + 18 tRNA(Ser) + 7 tRNA(Thr) + 7 tRNA(Trp) + 18 tRNA(Val) + 13 tRNA(Asp) + 20 tRNA (Glu) + PAS_chr1-1_0448_peptide  (cytoplasm)

15256. r_PAS_chr1-1_0457_peptide_translation
   2194 H2O + 1097 ATP + 1097 GTP + 21 L-Tyrosyl-tRNA(Tyr) + 22 L-Alanyl-tRNA(Ala) + 39 L-Arginyl-tRNA(Arg) + 38 L-Asparaginyl-tRNA(Asn) + 4 L-Cysteinyl-tRNA(Cys) + 15 L-Glutaminyl-tRNA(Gln) + 21 Glycyl-tRNA(Gly) + 12 L-Histidyl-tRNA(His) + 35 L-Isoleucyl-tRNA(Ile) + 56 L-Leucyl-tRNA(Leu) + 37 L-Lysine-tRNA (Lys) + 13 L-Methionyl-tRNA (Met) + 20 L-Phenylalanyl-tRNA(Phe) + 23 L-Prolyl-tRNA(Pro) + 64 L-Seryl-tRNA(Ser) + 32 L-Threonyl-tRNA(Thr) + 4 L-Tryptophanyl-tRNA(Trp) + 32 L-Valyl-tRNA(Val) + 25 L-Aspartyl-tRNA(Asp) + 35 L-Glutamyl-tRNA(Glu) → 2194 H+ + 2194 Phosphate + 1097 ADP + 1097 GDP + 21 tRNA(Tyr) + 22 tRNA(Ala) + 39 tRNA(Arg) + 38 tRNA(Asn) + 4 tRNA(Cys) + 15 tRNA(Gln) + 21 tRNA(Gly) + 12 tRNA(His) + 35 tRNA(Ile) + 56 tRNA(Leu) + 37 tRNA(Lys) + 13 tRNA(Met) + 20 tRNA(Phe) + 23 tRNA(Pro) + 64 tRNA(Ser) + 32 tRNA(Thr) + 4 tRNA(Trp) + 32 tRNA(Val) + 25 tRNA(Asp) + 35 tRNA (Glu) + PAS_chr1-1_0457_peptide  (cytoplasm)

15257. r_PAS_chr1-1_0459_peptide_translation
   1046 H2O + 523 ATP + 523 GTP + 7 L-Tyrosyl-tRNA(Tyr) + 21 L-Alanyl-tRNA(Ala) + 12 L-Arginyl-tRNA(Arg) + 11 L-Asparaginyl-tRNA(Asn) + L-Cysteinyl-tRNA(Cys) + 7 L-Glutaminyl-tRNA(Gln) + 17 Glycyl-tRNA(Gly) + 2 L-Histidyl-tRNA(His) + 15 L-Isoleucyl-tRNA(Ile) + 33 L-Leucyl-tRNA(Leu) + 18 L-Lysine-tRNA (Lys) + 4 L-Methionyl-tRNA (Met) + 17 L-Phenylalanyl-tRNA(Phe) + 11 L-Prolyl-tRNA(Pro) + 15 L-Seryl-tRNA(Ser) + 9 L-Threonyl-tRNA(Thr) + 2 L-Tryptophanyl-tRNA(Trp) + 27 L-Valyl-tRNA(Val) + 14 L-Aspartyl-tRNA(Asp) + 18 L-Glutamyl-tRNA(Glu) → 1046 H+ + 1046 Phosphate + 523 ADP + 523 GDP + 7 tRNA(Tyr) + 21 tRNA(Ala) + 12 tRNA(Arg) + 11 tRNA(Asn) + tRNA(Cys) + 7 tRNA(Gln) + 17 tRNA(Gly) + 2 tRNA(His) + 15 tRNA(Ile) + 33 tRNA(Leu) + 18 tRNA(Lys) + 4 tRNA(Met) + 17 tRNA(Phe) + 11 tRNA(Pro) + 15 tRNA(Ser) + 9 tRNA(Thr) + 2 tRNA(Trp) + 27 tRNA(Val) + 14 tRNA(Asp) + 18 tRNA (Glu) + PAS_chr1-1_0459_peptide  (cytoplasm)

15258. r_PAS_chr1-1_0475_peptide_translation
   1882 H2O + 941 ATP + 941 GTP + 17 L-Tyrosyl-tRNA(Tyr) + 41 L-Alanyl-tRNA(Ala) + 22 L-Arginyl-tRNA(Arg) + 11 L-Asparaginyl-tRNA(Asn) + 15 L-Glutaminyl-tRNA(Gln) + 39 Glycyl-tRNA(Gly) + 12 L-Histidyl-tRNA(His) + 24 L-Isoleucyl-tRNA(Ile) + 55 L-Leucyl-tRNA(Leu) + 35 L-Lysine-tRNA (Lys) + 5 L-Methionyl-tRNA (Met) + 20 L-Phenylalanyl-tRNA(Phe) + 25 L-Prolyl-tRNA(Pro) + 33 L-Seryl-tRNA(Ser) + 22 L-Threonyl-tRNA(Thr) + 6 L-Tryptophanyl-tRNA(Trp) + 32 L-Valyl-tRNA(Val) + 16 L-Aspartyl-tRNA(Asp) + 40 L-Glutamyl-tRNA(Glu) → 1882 H+ + 1882 Phosphate + 941 ADP + 941 GDP + 17 tRNA(Tyr) + 41 tRNA(Ala) + 22 tRNA(Arg) + 11 tRNA(Asn) + 15 tRNA(Gln) + 39 tRNA(Gly) + 12 tRNA(His) + 24 tRNA(Ile) + 55 tRNA(Leu) + 35 tRNA(Lys) + 5 tRNA(Met) + 20 tRNA(Phe) + 25 tRNA(Pro) + 33 tRNA(Ser) + 22 tRNA(Thr) + 6 tRNA(Trp) + 32 tRNA(Val) + 16 tRNA(Asp) + 40 tRNA (Glu) + PAS_chr1-1_0475_peptide  (cytoplasm)

15259. r_PAS_chr1-1_0484_peptide_translation
   706 H2O + 353 ATP + 353 GTP + 2 L-Tyrosyl-tRNA(Tyr) + 16 L-Alanyl-tRNA(Ala) + 6 L-Arginyl-tRNA(Arg) + 7 L-Asparaginyl-tRNA(Asn) + 10 L-Glutaminyl-tRNA(Gln) + 5 Glycyl-tRNA(Gly) + 2 L-Histidyl-tRNA(His) + 7 L-Isoleucyl-tRNA(Ile) + 19 L-Leucyl-tRNA(Leu) + 19 L-Lysine-tRNA (Lys) + 4 L-Methionyl-tRNA (Met) + 8 L-Phenylalanyl-tRNA(Phe) + 5 L-Prolyl-tRNA(Pro) + 12 L-Seryl-tRNA(Ser) + 15 L-Threonyl-tRNA(Thr) + 2 L-Tryptophanyl-tRNA(Trp) + 12 L-Valyl-tRNA(Val) + 11 L-Aspartyl-tRNA(Asp) + 14 L-Glutamyl-tRNA(Glu) → 706 H+ + 706 Phosphate + 353 ADP + 353 GDP + 2 tRNA(Tyr) + 16 tRNA(Ala) + 6 tRNA(Arg) + 7 tRNA(Asn) + 10 tRNA(Gln) + 5 tRNA(Gly) + 2 tRNA(His) + 7 tRNA(Ile) + 19 tRNA(Leu) + 19 tRNA(Lys) + 4 tRNA(Met) + 8 tRNA(Phe) + 5 tRNA(Pro) + 12 tRNA(Ser) + 15 tRNA(Thr) + 2 tRNA(Trp) + 12 tRNA(Val) + 11 tRNA(Asp) + 14 tRNA (Glu) + PAS_chr1-1_0484_peptide  (cytoplasm)

15260. r_PAS_chr1-1_0490_peptide_translation
   1398 H2O + 699 ATP + 699 GTP + 12 L-Tyrosyl-tRNA(Tyr) + 31 L-Alanyl-tRNA(Ala) + 11 L-Arginyl-tRNA(Arg) + 14 L-Asparaginyl-tRNA(Asn) + 12 L-Cysteinyl-tRNA(Cys) + 3 L-Glutaminyl-tRNA(Gln) + 30 Glycyl-tRNA(Gly) + 10 L-Histidyl-tRNA(His) + 24 L-Isoleucyl-tRNA(Ile) + 27 L-Leucyl-tRNA(Leu) + 22 L-Lysine-tRNA (Lys) + 6 L-Methionyl-tRNA (Met) + 14 L-Phenylalanyl-tRNA(Phe) + 18 L-Prolyl-tRNA(Pro) + 21 L-Seryl-tRNA(Ser) + 14 L-Threonyl-tRNA(Thr) + 37 L-Valyl-tRNA(Val) + 19 L-Aspartyl-tRNA(Asp) + 24 L-Glutamyl-tRNA(Glu) → 1398 H+ + 1398 Phosphate + 699 ADP + 699 GDP + 12 tRNA(Tyr) + 31 tRNA(Ala) + 11 tRNA(Arg) + 14 tRNA(Asn) + 12 tRNA(Cys) + 3 tRNA(Gln) + 30 tRNA(Gly) + 10 tRNA(His) + 24 tRNA(Ile) + 27 tRNA(Leu) + 22 tRNA(Lys) + 6 tRNA(Met) + 14 tRNA(Phe) + 18 tRNA(Pro) + 21 tRNA(Ser) + 14 tRNA(Thr) + 37 tRNA(Val) + 19 tRNA(Asp) + 24 tRNA (Glu) + PAS_chr1-1_0490_peptide  (cytoplasm)

15261. r_PAS_chr1-1_0498_peptide_translation
   1114 H2O + 557 ATP + 557 GTP + 11 L-Tyrosyl-tRNA(Tyr) + 18 L-Alanyl-tRNA(Ala) + 10 L-Arginyl-tRNA(Arg) + 7 L-Asparaginyl-tRNA(Asn) + 8 L-Cysteinyl-tRNA(Cys) + 9 L-Glutaminyl-tRNA(Gln) + 19 Glycyl-tRNA(Gly) + 5 L-Histidyl-tRNA(His) + 15 L-Isoleucyl-tRNA(Ile) + 36 L-Leucyl-tRNA(Leu) + 15 L-Lysine-tRNA (Lys) + 3 L-Methionyl-tRNA (Met) + 21 L-Phenylalanyl-tRNA(Phe) + 20 L-Prolyl-tRNA(Pro) + 19 L-Seryl-tRNA(Ser) + 17 L-Threonyl-tRNA(Thr) + 9 L-Tryptophanyl-tRNA(Trp) + 19 L-Valyl-tRNA(Val) + 10 L-Aspartyl-tRNA(Asp) + 7 L-Glutamyl-tRNA(Glu) → 1114 H+ + 1114 Phosphate + 557 ADP + 557 GDP + 11 tRNA(Tyr) + 18 tRNA(Ala) + 10 tRNA(Arg) + 7 tRNA(Asn) + 8 tRNA(Cys) + 9 tRNA(Gln) + 19 tRNA(Gly) + 5 tRNA(His) + 15 tRNA(Ile) + 36 tRNA(Leu) + 15 tRNA(Lys) + 3 tRNA(Met) + 21 tRNA(Phe) + 20 tRNA(Pro) + 19 tRNA(Ser) + 17 tRNA(Thr) + 9 tRNA(Trp) + 19 tRNA(Val) + 10 tRNA(Asp) + 7 tRNA (Glu) + PAS_chr1-1_0498_peptide  (cytoplasm)

15262. r_PAS_chr1-3_0016_peptide_translation
   1026 H2O + 513 ATP + 513 GTP + 3 L-Tyrosyl-tRNA(Tyr) + 25 L-Alanyl-tRNA(Ala) + 8 L-Arginyl-tRNA(Arg) + 10 L-Asparaginyl-tRNA(Asn) + 10 L-Glutaminyl-tRNA(Gln) + 28 Glycyl-tRNA(Gly) + L-Histidyl-tRNA(His) + 18 L-Isoleucyl-tRNA(Ile) + 28 L-Leucyl-tRNA(Leu) + 17 L-Lysine-tRNA (Lys) + 3 L-Methionyl-tRNA (Met) + 10 L-Phenylalanyl-tRNA(Phe) + 8 L-Prolyl-tRNA(Pro) + 22 L-Seryl-tRNA(Ser) + 15 L-Threonyl-tRNA(Thr) + 2 L-Tryptophanyl-tRNA(Trp) + 21 L-Valyl-tRNA(Val) + 11 L-Aspartyl-tRNA(Asp) + 16 L-Glutamyl-tRNA(Glu) → 1026 H+ + 1026 Phosphate + 513 ADP + 513 GDP + 3 tRNA(Tyr) + 25 tRNA(Ala) + 8 tRNA(Arg) + 10 tRNA(Asn) + 10 tRNA(Gln) + 28 tRNA(Gly) + tRNA(His) + 18 tRNA(Ile) + 28 tRNA(Leu) + 17 tRNA(Lys) + 3 tRNA(Met) + 10 tRNA(Phe) + 8 tRNA(Pro) + 22 tRNA(Ser) + 15 tRNA(Thr) + 2 tRNA(Trp) + 21 tRNA(Val) + 11 tRNA(Asp) + 16 tRNA (Glu) + PAS_chr1-3_0016_peptide  (cytoplasm)

15263. r_PAS_chr1-3_0023_peptide_translation
   2650 H2O + 1325 ATP + 1325 GTP + 15 L-Tyrosyl-tRNA(Tyr) + 60 L-Alanyl-tRNA(Ala) + 26 L-Arginyl-tRNA(Arg) + 25 L-Asparaginyl-tRNA(Asn) + 10 L-Cysteinyl-tRNA(Cys) + 16 L-Glutaminyl-tRNA(Gln) + 43 Glycyl-tRNA(Gly) + 22 L-Histidyl-tRNA(His) + 42 L-Isoleucyl-tRNA(Ile) + 63 L-Leucyl-tRNA(Leu) + 35 L-Lysine-tRNA (Lys) + 9 L-Methionyl-tRNA (Met) + 25 L-Phenylalanyl-tRNA(Phe) + 40 L-Prolyl-tRNA(Pro) + 53 L-Seryl-tRNA(Ser) + 44 L-Threonyl-tRNA(Thr) + 7 L-Tryptophanyl-tRNA(Trp) + 46 L-Valyl-tRNA(Val) + 39 L-Aspartyl-tRNA(Asp) + 42 L-Glutamyl-tRNA(Glu) → 2650 H+ + 2650 Phosphate + 1325 ADP + 1325 GDP + 15 tRNA(Tyr) + 60 tRNA(Ala) + 26 tRNA(Arg) + 25 tRNA(Asn) + 10 tRNA(Cys) + 16 tRNA(Gln) + 43 tRNA(Gly) + 22 tRNA(His) + 42 tRNA(Ile) + 63 tRNA(Leu) + 35 tRNA(Lys) + 9 tRNA(Met) + 25 tRNA(Phe) + 40 tRNA(Pro) + 53 tRNA(Ser) + 44 tRNA(Thr) + 7 tRNA(Trp) + 46 tRNA(Val) + 39 tRNA(Asp) + 42 tRNA (Glu) + PAS_chr1-3_0023_peptide  (cytoplasm)

15264. r_PAS_chr1-3_0024_peptide_translation
   2022 H2O + 1011 ATP + 1011 GTP + 12 L-Tyrosyl-tRNA(Tyr) + 43 L-Alanyl-tRNA(Ala) + 13 L-Arginyl-tRNA(Arg) + 22 L-Asparaginyl-tRNA(Asn) + 8 L-Cysteinyl-tRNA(Cys) + 12 L-Glutaminyl-tRNA(Gln) + 46 Glycyl-tRNA(Gly) + 11 L-Histidyl-tRNA(His) + 32 L-Isoleucyl-tRNA(Ile) + 45 L-Leucyl-tRNA(Leu) + 37 L-Lysine-tRNA (Lys) + 11 L-Methionyl-tRNA (Met) + 23 L-Phenylalanyl-tRNA(Phe) + 17 L-Prolyl-tRNA(Pro) + 37 L-Seryl-tRNA(Ser) + 37 L-Threonyl-tRNA(Thr) + 4 L-Tryptophanyl-tRNA(Trp) + 40 L-Valyl-tRNA(Val) + 29 L-Aspartyl-tRNA(Asp) + 26 L-Glutamyl-tRNA(Glu) → 2022 H+ + 2022 Phosphate + 1011 ADP + 1011 GDP + 12 tRNA(Tyr) + 43 tRNA(Ala) + 13 tRNA(Arg) + 22 tRNA(Asn) + 8 tRNA(Cys) + 12 tRNA(Gln) + 46 tRNA(Gly) + 11 tRNA(His) + 32 tRNA(Ile) + 45 tRNA(Leu) + 37 tRNA(Lys) + 11 tRNA(Met) + 23 tRNA(Phe) + 17 tRNA(Pro) + 37 tRNA(Ser) + 37 tRNA(Thr) + 4 tRNA(Trp) + 40 tRNA(Val) + 29 tRNA(Asp) + 26 tRNA (Glu) + PAS_chr1-3_0024_peptide  (cytoplasm)

15265. r_PAS_chr1-3_0028_peptide_translation
   1150 H2O + 575 ATP + 575 GTP + 8 L-Tyrosyl-tRNA(Tyr) + 20 L-Alanyl-tRNA(Ala) + 8 L-Arginyl-tRNA(Arg) + 15 L-Asparaginyl-tRNA(Asn) + 4 L-Cysteinyl-tRNA(Cys) + 10 L-Glutaminyl-tRNA(Gln) + 17 Glycyl-tRNA(Gly) + 6 L-Histidyl-tRNA(His) + 19 L-Isoleucyl-tRNA(Ile) + 18 L-Leucyl-tRNA(Leu) + 25 L-Lysine-tRNA (Lys) + 5 L-Methionyl-tRNA (Met) + 11 L-Phenylalanyl-tRNA(Phe) + 20 L-Prolyl-tRNA(Pro) + 16 L-Seryl-tRNA(Ser) + 17 L-Threonyl-tRNA(Thr) + 6 L-Tryptophanyl-tRNA(Trp) + 20 L-Valyl-tRNA(Val) + 18 L-Aspartyl-tRNA(Asp) + 24 L-Glutamyl-tRNA(Glu) → 1150 H+ + 1150 Phosphate + 575 ADP + 575 GDP + 8 tRNA(Tyr) + 20 tRNA(Ala) + 8 tRNA(Arg) + 15 tRNA(Asn) + 4 tRNA(Cys) + 10 tRNA(Gln) + 17 tRNA(Gly) + 6 tRNA(His) + 19 tRNA(Ile) + 18 tRNA(Leu) + 25 tRNA(Lys) + 5 tRNA(Met) + 11 tRNA(Phe) + 20 tRNA(Pro) + 16 tRNA(Ser) + 17 tRNA(Thr) + 6 tRNA(Trp) + 20 tRNA(Val) + 18 tRNA(Asp) + 24 tRNA (Glu) + PAS_chr1-3_0028_peptide  (cytoplasm)

15266. r_PAS_chr1-3_0029_peptide_translation
   954 H2O + 477 ATP + 477 GTP + 5 L-Tyrosyl-tRNA(Tyr) + 17 L-Alanyl-tRNA(Ala) + 16 L-Arginyl-tRNA(Arg) + 11 L-Asparaginyl-tRNA(Asn) + 3 L-Cysteinyl-tRNA(Cys) + 11 L-Glutaminyl-tRNA(Gln) + 22 Glycyl-tRNA(Gly) + 5 L-Histidyl-tRNA(His) + 16 L-Isoleucyl-tRNA(Ile) + 18 L-Leucyl-tRNA(Leu) + 12 L-Lysine-tRNA (Lys) + 5 L-Methionyl-tRNA (Met) + 7 L-Phenylalanyl-tRNA(Phe) + 6 L-Prolyl-tRNA(Pro) + 15 L-Seryl-tRNA(Ser) + 12 L-Threonyl-tRNA(Thr) + 3 L-Tryptophanyl-tRNA(Trp) + 20 L-Valyl-tRNA(Val) + 17 L-Aspartyl-tRNA(Asp) + 17 L-Glutamyl-tRNA(Glu) → 954 H+ + 954 Phosphate + 477 ADP + 477 GDP + 5 tRNA(Tyr) + 17 tRNA(Ala) + 16 tRNA(Arg) + 11 tRNA(Asn) + 3 tRNA(Cys) + 11 tRNA(Gln) + 22 tRNA(Gly) + 5 tRNA(His) + 16 tRNA(Ile) + 18 tRNA(Leu) + 12 tRNA(Lys) + 5 tRNA(Met) + 7 tRNA(Phe) + 6 tRNA(Pro) + 15 tRNA(Ser) + 12 tRNA(Thr) + 3 tRNA(Trp) + 20 tRNA(Val) + 17 tRNA(Asp) + 17 tRNA (Glu) + PAS_chr1-3_0029_peptide  (cytoplasm)

15267. r_PAS_chr1-3_0033_peptide_translation
   1378 H2O + 689 ATP + 689 GTP + 17 L-Tyrosyl-tRNA(Tyr) + 23 L-Alanyl-tRNA(Ala) + 11 L-Arginyl-tRNA(Arg) + 13 L-Asparaginyl-tRNA(Asn) + L-Cysteinyl-tRNA(Cys) + 6 L-Glutaminyl-tRNA(Gln) + 20 Glycyl-tRNA(Gly) + 13 L-Histidyl-tRNA(His) + 24 L-Isoleucyl-tRNA(Ile) + 26 L-Leucyl-tRNA(Leu) + 24 L-Lysine-tRNA (Lys) + 11 L-Methionyl-tRNA (Met) + 19 L-Phenylalanyl-tRNA(Phe) + 11 L-Prolyl-tRNA(Pro) + 25 L-Seryl-tRNA(Ser) + 18 L-Threonyl-tRNA(Thr) + 5 L-Tryptophanyl-tRNA(Trp) + 25 L-Valyl-tRNA(Val) + 28 L-Aspartyl-tRNA(Asp) + 24 L-Glutamyl-tRNA(Glu) → 1378 H+ + 1378 Phosphate + 689 ADP + 689 GDP + 17 tRNA(Tyr) + 23 tRNA(Ala) + 11 tRNA(Arg) + 13 tRNA(Asn) + tRNA(Cys) + 6 tRNA(Gln) + 20 tRNA(Gly) + 13 tRNA(His) + 24 tRNA(Ile) + 26 tRNA(Leu) + 24 tRNA(Lys) + 11 tRNA(Met) + 19 tRNA(Phe) + 11 tRNA(Pro) + 25 tRNA(Ser) + 18 tRNA(Thr) + 5 tRNA(Trp) + 25 tRNA(Val) + 28 tRNA(Asp) + 24 tRNA (Glu) + PAS_chr1-3_0033_peptide  (cytoplasm)

15268. r_PAS_chr1-3_0052_peptide_translation
   1590 H2O + 795 ATP + 795 GTP + 11 L-Tyrosyl-tRNA(Tyr) + 27 L-Alanyl-tRNA(Ala) + 24 L-Arginyl-tRNA(Arg) + 21 L-Asparaginyl-tRNA(Asn) + 12 L-Cysteinyl-tRNA(Cys) + 11 L-Glutaminyl-tRNA(Gln) + 21 Glycyl-tRNA(Gly) + 10 L-Histidyl-tRNA(His) + 24 L-Isoleucyl-tRNA(Ile) + 35 L-Leucyl-tRNA(Leu) + 31 L-Lysine-tRNA (Lys) + 17 L-Methionyl-tRNA (Met) + 11 L-Phenylalanyl-tRNA(Phe) + 16 L-Prolyl-tRNA(Pro) + 27 L-Seryl-tRNA(Ser) + 32 L-Threonyl-tRNA(Thr) + 2 L-Tryptophanyl-tRNA(Trp) + 22 L-Valyl-tRNA(Val) + 14 L-Aspartyl-tRNA(Asp) + 29 L-Glutamyl-tRNA(Glu) → 1590 H+ + 1590 Phosphate + 795 ADP + 795 GDP + 11 tRNA(Tyr) + 27 tRNA(Ala) + 24 tRNA(Arg) + 21 tRNA(Asn) + 12 tRNA(Cys) + 11 tRNA(Gln) + 21 tRNA(Gly) + 10 tRNA(His) + 24 tRNA(Ile) + 35 tRNA(Leu) + 31 tRNA(Lys) + 17 tRNA(Met) + 11 tRNA(Phe) + 16 tRNA(Pro) + 27 tRNA(Ser) + 32 tRNA(Thr) + 2 tRNA(Trp) + 22 tRNA(Val) + 14 tRNA(Asp) + 29 tRNA (Glu) + PAS_chr1-3_0052_peptide  (cytoplasm)